A KEGG organism pathway
Organism: Butyrivibrio proteoclasticus (Prokaryotes > Bacteria > Clostridia > Butyrivibrio)
The steps and any description are KEGG's general ones. This genome's genes are matched to them by orthology.

Reactions:
* 2-Hydroxymuconate <=> gamma-Oxalocrotonate (R03966, EC 5.3.2.6). Catalysed by 4-oxalocrotonate tautomerase: bpr_I2734.
* 2-Hydroxy-5-methyl-cis,cis-muconate <=> 2-Oxo-5-methyl-cis-muconate (R05389, EC 5.3.2.6). Catalysed by 4-oxalocrotonate tautomerase: bpr_I2734.
* 2-Oxo-2,3-dihydrofuran-5-acetate => 3-Oxoadipate. 2-Oxo-2,3-dihydrofuran-5-acetate + H2O <=> 3-Oxoadipate (R02991, EC 3.1.1.24). Catalysed by 3-oxoadipate enol-lactonase: bpr_I1262.

The pathway described above: Degradation of aromatic compounds - Butyrivibrio proteoclasticus
KEGG pathway bpb01220
Class: Pathway map

Microorganisms are known to be capable of degrading diverse chemical substances including man-made chemicals in the environment that are mostly aromatic compounds. This diagram illustrates combination patterns of reaction modules for biodegradation of aromatic compounds, consisting of three main types of ring dihydroxylation modules, followed by meta- or ortho-cleavage modules, together with an optional preprocessing module for converting methyl group to carboxyl group on the aromatic ring.
